Cardiolipin Biosynthesis CL(i-14:0/18:2(9Z,11Z)/i-19:0/i-19:0) (PW244075)

Organism: Homo sapiens
Category: Metabolic

Reactions among these elements
1. Dihydroxyacetone phosphate + NADH => Glycerol 3-phosphate + NAD; catalyst: Glycerol-3-phosphate dehydrogenase [NAD(+)], cytoplasmic (GPD1)
2. Isotetradecanoyl-CoA + Glycerol 3-phosphate => Coenzyme A + LysoPA(i-14:0/0:0); catalyst: Glycerol-3-phosphate acyltransferase (GPAM)

Proteins
Glycerol-3-phosphate dehydrogenase [NAD(+)], cytoplasmic (GPD1, P21695); 1-Acyl-sn-glycerol-3-phosphate acyltransferase epsilon (AGPAT5, Q9NUQ2); Phosphatidate cytidylyltransferase 2 (CDS2, O95674); CDP-diacylglycerol--glycerol-3-phosphate 3-phosphatidyltransferase, mitochondrial (PGS1, Q32NB8); Phosphatidylglycerophosphatase and protein-tyrosine phosphatase 1 (PTPMT1, Q8WUK0); Cardiolipin synthase (CRLS1, Q9UJA2); Glycerol-3-phosphate acyltransferase

Genes in the diagram
GPAM

Metabolites
(9Z,11Z)-Octadecadienoyl-CoA; CDP-DG(i-14:0/18:2(9Z,11Z)); CDP-DG(i-19:0/i-19:0); Coenzyme A; Cytidine monophosphate; Cytidine triphosphate; Dihydroxyacetone phosphate; Glycerol 3-phosphate; Hydrogen Ion; Isotetradecanoyl-CoA; LysoPA(i-14:0/0:0); NAD; NADH; PG(16:0/16:0); Phosphate; Pyrophosphate; Water

Description
Cardiolipin (CL) is an important component of the inner mitochondrial membrane where it constitutes about 20% of the total lipid composition. It is essential for the optimal function of numerous enzymes that are involved in mitochondrial energy metabolism (Wikipedia). Cardiolipin biosynthesis occurs mainly in the mitochondria, but there also exists an alternative synthesis route for CDP-diacylglycerol that takes place in the endoplasmic reticulum. This second route may supplement this pathway. All membrane-localized enzymes are coloured dark green in the image. First, dihydroxyacetone phosphate (or glycerone phosphate) from glycolysis is used by the cytosolic enzyme glycerol-3-phosphate dehydrogenase [NAD(+)] to synthesize sn-glycerol 3-phosphate. Second, the mitochondrial outer membrane enzyme glycerol-3-phosphate acyltransferase esterifies an acyl-group to the sn-1 position of sn-glycerol 3-phosphate to form 1-acyl-sn-glycerol 3-phosphate (lysophosphatidic acid or LPA). Third, the enzyme 1-acyl-sn-glycerol-3-phosphate acyltransferase converts LPA into phosphatidic acid (PA or 1,2-diacyl-sn-glycerol 3-phosphate) by esterifying an acyl-group to the sn-2 position of the glycerol backbone. PA is then transferred to the inner mitochondrial membrane to continue cardiolipin synthesis. Fourth, magnesium-dependent phosphatidate cytidylyltransferase catalyzes the conversion of PA into CDP-diacylglycerol. Fifth, CDP-diacylglycerol--glycerol-3-phosphate 3-phosphatidyltransferase synthesizes phosphatidylglycerophosphate (PGP). Sixth, phosphatidylglycerophosphatase and protein-tyrosine phosphatase dephosphorylates PGP to form phosphatidylglycerol (PG). Last, cardiolipin synthase catalyzes the synthesis of cardiolipin by transferring a phosphatidyl group from a second CDP-diacylglycerol to PG. It requires a divalent metal cation cofactor.

References
PMID 16678169, PMID 21173190, PMID 22409430, PMID 16460752